A KEGG organism pathway
Organism: Pseudomonas aeruginosa NCGM 1900 (Prokaryotes > Bacteria > other Gammaproteobacteria > Pseudomonas) (part 3 of 3)
Derived from the reference map by orthology, which does not show that the pathway is active here.

Further reactions:
  1,2-Diacyl-sn-glycerol <=> Phosphatidate. ATP + 1,2-Diacyl-sn-glycerol <=> ADP + Phosphatidate (R02240, EC 2.7.1.107). Catalysed by diacylglycerol kinase (ATP): dgkA (NCGM1900_2674).
  Phosphatidylethanolamine <=> 1,2-Diacyl-sn-glycerol. Phosphatidylethanolamine + H2O <=> 1,2-Diacyl-sn-glycerol + Ethanolamine phosphate (R02052, EC 3.1.4.3). Catalysed by phospholipase C: plcH, plcN.
  ADP <=> ATP. ATP + NDP <=> ADP + Nucleoside triphosphate (R00331, EC 2.7.4.6). Catalysed by nucleoside-diphosphate kinase: ndk (NCGM1900_1170).
  L-Glutamate 5-semialdehyde <=> L-Glutamyl 5-phosphate. L-Glutamate 5-semialdehyde + Orthophosphate + NADP+ <=> L-Glutamyl 5-phosphate + NADPH + H+ (R03313, EC 1.2.1.41). Catalysed by glutamate-5-semialdehyde dehydrogenase: proA (NCGM1900_0956).
  N-Acetyl-L-glutamate 5-semialdehyde <=> N-Acetyl-L-glutamate 5-phosphate. N-Acetyl-L-glutamate 5-semialdehyde + Orthophosphate + NADP+ <=> N-Acetyl-L-glutamate 5-phosphate + NADPH + H+ (R03443, EC 1.2.1.38). Catalysed by N-acetyl-gamma-glutamyl-phosphate reductase: argC (NCGM1900_0662).
  L-Ornithine <=> Putrescine. L-Ornithine <=> Putrescine + CO2 (R00670, EC 4.1.1.17). Catalysed by ornithine decarboxylase: speC (NCGM1900_2352).
  S-Adenosylmethioninamine + Putrescine <=> Spermidine. S-Adenosylmethioninamine + Putrescine <=> 5'-Methylthioadenosine + Spermidine (R01920, EC 2.5.1.16). Catalysed by spermidine synthase: speE (NCGM1900_4879), NCGM1900_5508.
  sn-Glycerol 3-phosphate <=> Glycerone phosphate. sn-Glycerol 3-phosphate + NAD+ <=> Glycerone phosphate + NADH + H+ (R00842, EC 1.1.1.94). Catalysed by glycerol-3-phosphate dehydrogenase (NAD(P)+): gpsA (NCGM1900_4960).
  sn-Glycerol 3-phosphate <=> Glycerone phosphate. sn-Glycerol 3-phosphate + NADP+ <=> Glycerone phosphate + NADPH + H+ (R00844, EC 1.1.1.94). Catalysed by glycerol-3-phosphate dehydrogenase (NAD(P)+): gpsA.
  sn-Glycerol 3-phosphate <=> Glycerone phosphate. sn-Glycerol 3-phosphate + FAD <=> Glycerone phosphate + FADH2 (R00848, EC 1.1.5.3). Catalysed by glycerol-3-phosphate dehydrogenase: glpD (NCGM1900_2694), glpD2 (NCGM1900_3278), NCGM1900_5095.
  sn-Glycerol 3-phosphate <=> 1-Acyl-sn-glycerol 3-phosphate. sn-Glycerol 3-phosphate + Acyl-CoA <=> 1-Acyl-sn-glycerol 3-phosphate + CoA (R00851, EC 2.3.1.15). Catalysed by glycerol-3-phosphate O-acyltransferase: plsB (NCGM1900_2603).
  sn-Glycerol 3-phosphate <=> 1-Acyl-sn-glycerol 3-phosphate. Acyl phosphate + sn-Glycerol 3-phosphate <=> 1-Acyl-sn-glycerol 3-phosphate + Orthophosphate (R12241, EC 2.3.1.275). Catalysed by acyl phosphate:glycerol-3-phosphate acyltransferase: NCGM1900_0596.
  D-Ribulose 5-phosphate <=> D-Xylulose 5-phosphate (R01529, EC 5.1.3.1). Catalysed by ribulose-phosphate 3-epimerase: rpe (NCGM1900_0623).
  2-Polyprenyl-6-methoxyphenol <=> 2-Polyprenyl-6-methoxy-1,4-benzoquinone. 2-Polyprenyl-6-methoxyphenol + Oxygen <=> 2-Polyprenyl-6-methoxy-1,4-benzoquinone + H2O (R08773, EC 1.14.13.-). Catalysed by 2-octaprenyl-6-methoxyphenol hydroxylase: ubiH.
  2-Polyprenyl-6-methoxy-1,4-benzoquinone <=> 2-Polyprenyl-3-methyl-6-methoxy-1,4-benzoquinone. 2-Polyprenyl-6-methoxy-1,4-benzoquinone + S-Adenosyl-L-methionine <=> 2-Polyprenyl-3-methyl-6-methoxy-1,4-benzoquinone + S-Adenosyl-L-homocysteine (R08774). Catalysed by demethylmenaquinone methyltransferase / 2-methoxy-6-polyprenyl-1,4-benzoquinol methylase: ubiE.
  2-Polyprenyl-3-methyl-6-methoxy-1,4-benzoquinone <=> 2-Polyprenyl-3-methyl-5-hydroxy-6-methoxy-1,4-benzoquinone. 2-Polyprenyl-3-methyl-6-methoxy-1,4-benzoquinone + Reduced acceptor + Oxygen <=> 2-Polyprenyl-3-methyl-5-hydroxy-6-methoxy-1,4-benzoquinone + Acceptor + H2O (R08775, EC 1.14.13.-). Catalysed by 3-demethoxyubiquinol 3-hydroxylase: NCGM1900_0655.
  D-Fructose 1,6-bisphosphate <=> Glycerone phosphate + D-Glyceraldehyde 3-phosphate (R01068, EC 4.1.2.13). Catalysed by fructose-bisphosphate aldolase, class II: fda (NCGM1900_0568).
  D-Glyceraldehyde 3-phosphate <=> Glycerone phosphate (R01015, EC 5.3.1.1). Catalysed by triosephosphate isomerase (TIM): tpiA (NCGM1900_5481).
  D-Glyceraldehyde 3-phosphate <=> 3-Phospho-D-glyceroyl phosphate. D-Glyceraldehyde 3-phosphate + Orthophosphate + NAD+ <=> 3-Phospho-D-glyceroyl phosphate + NADH + H+ (R01061, EC 1.2.1.12). Catalysed by glyceraldehyde 3-phosphate dehydrogenase (phosphorylating): gapA (NCGM1900_3104), gapA (NCGM1900_3304).
  D-Glyceraldehyde 3-phosphate + D-Fructose 6-phosphate <=> D-Erythrose 4-phosphate + D-Xylulose 5-phosphate. D-Fructose 6-phosphate + D-Glyceraldehyde 3-phosphate <=> D-Erythrose 4-phosphate + D-Xylulose 5-phosphate (R01067, EC 2.2.1.1). Catalysed by transketolase: tktA (NCGM1900_0561).
  D-Glyceraldehyde 3-phosphate + Sedoheptulose 7-phosphate <=> D-Xylulose 5-phosphate + D-Ribose 5-phosphate. Sedoheptulose 7-phosphate + D-Glyceraldehyde 3-phosphate <=> D-Ribose 5-phosphate + D-Xylulose 5-phosphate (R01641, EC 2.2.1.1). Catalysed by transketolase: tktA.
  D-Ribose 5-phosphate <=> 5-Phospho-alpha-D-ribose 1-diphosphate. ATP + D-Ribose 5-phosphate <=> AMP + 5-Phospho-alpha-D-ribose 1-diphosphate (R01049, EC 2.7.6.1). Catalysed by ribose-phosphate pyrophosphokinase: prs (NCGM1900_5381).
  D-Ribose 5-phosphate <=> D-Ribulose 5-phosphate (R01056, EC 5.3.1.6). Catalysed by ribose 5-phosphate isomerase A: rpiA (NCGM1900_0331).
  D-Glyceraldehyde 3-phosphate + Sedoheptulose 7-phosphate <=> D-Erythrose 4-phosphate + D-Fructose 6-phosphate. Sedoheptulose 7-phosphate + D-Glyceraldehyde 3-phosphate <=> D-Erythrose 4-phosphate + D-Fructose 6-phosphate (R08575, EC 2.2.1.2). Catalysed by transaldolase: tal (NCGM1900_3618).
  D-Fructose 6-phosphate <=> D-Fructose 1,6-bisphosphate. D-Fructose 1,6-bisphosphate + H2O <=> D-Fructose 6-phosphate + Orthophosphate (R00762, EC 3.1.3.11). Catalysed by fructose-1,6-bisphosphatase I: fbp (NCGM1900_5867).
  2-Oxoadipate <=> Glutaryl-CoA. 2-Oxoadipate + CoA + NAD+ <=> Glutaryl-CoA + CO2 + NADH + H+ (R01933, EC 1.2.1.-). Catalysed by dihydrolipoyl dehydrogenase: lpdV, lpdG, lpd3; 2-oxoglutarate dehydrogenase E2 component (dihydrolipoamide succinyltransferase): sucB.
  Glutaryl-CoA <=> Crotonoyl-CoA. Glutaryl-CoA + Electron-transferring flavoprotein <=> Crotonoyl-CoA + Reduced electron-transferring flavoprotein + CO2 (R02488, EC 1.3.8.6). Catalysed by glutaryl-CoA dehydrogenase: gcdH (NCGM1900_0456).
  Indole <=> L-Tryptophan. L-Serine + Indole <=> L-Tryptophan + H2O (R00674, EC 4.2.1.20). Catalysed by tryptophan synthase alpha chain: trpA; tryptophan synthase beta chain: trpB.
  S-Adenosyl-L-methionine <=> S-Adenosylmethioninamine. S-Adenosyl-L-methionine + H+ <=> S-Adenosylmethioninamine + CO2 (R00178, EC 4.1.1.50). Catalysed by S-adenosylmethionine decarboxylase: speD (NCGM1900_0654), NCGM1900_5507.
  Urea <=> Urea-1-carboxylate. ATP + Urea + HCO3- <=> ADP + Orthophosphate + Urea-1-carboxylate (R00774, EC 6.3.4.6). Catalysed by urea/guanidine carboxylase: NCGM1900_0507.
  L-Arginine <=> L-Citrulline. L-Arginine + H2O <=> L-Citrulline + Ammonia (R00552, EC 3.5.3.6). Catalysed by arginine deiminase: arcA (NCGM1900_5962).
  L-Arginine <=> Agmatine. L-Arginine <=> Agmatine + CO2 (R00566, EC 4.1.1.19). Catalysed by arginine decarboxylase: adi (NCGM1900_4680); arginine decarboxylase: speA (NCGM1900_5577).
  Agmatine <=> N-Carbamoylputrescine. Agmatine + H2O <=> N-Carbamoylputrescine + Ammonia (R01416, EC 3.5.3.12). Catalysed by agmatine deiminase: aguA (NCGM1900_0289), NCGM1900_1355, NCGM1900_1358.
  Prephenate <=> 3-(4-Hydroxyphenyl)pyruvate. Prephenate + NAD+ <=> 3-(4-Hydroxyphenyl)pyruvate + CO2 + NADH + H+ (R01728, EC 1.3.1.12). Catalysed by cyclohexadieny/prephenate dehydrogenase / 3-phosphoshikimate 1-carboxyvinyltransferase: NCGM1900_3139.
  Isocitrate <=> Oxalosuccinate. Isocitrate + NADP+ <=> Oxalosuccinate + NADPH + H+ (R01899, EC 1.1.1.42). Catalysed by isocitrate dehydrogenase: idh (NCGM1900_3889), icd (NCGM1900_3890).
  Oxalosuccinate <=> 2-Oxoglutarate. Oxalosuccinate <=> 2-Oxoglutarate + CO2 (R00268, EC 1.1.1.42). Catalysed by isocitrate dehydrogenase: idh, icd.
  (S)-Malate <=> Oxaloacetate. (S)-Malate + Quinone <=> Oxaloacetate + Hydroquinone (R00361, EC 1.1.5.4). Catalysed by malate dehydrogenase (quinone): mqoB (NCGM1900_2488), mqoA (NCGM1900_2818).
  (S)-Malate <=> Fumarate. (S)-Malate <=> Fumarate + H2O (R01082, EC 4.2.1.2). Catalysed by fumarate hydratase, class I: fumA (NCGM1900_2161); fumarate hydratase, class II: fumC2 (NCGM1900_1872), fumC (NCGM1900_2301).
  D-Glucose 1-phosphate <=> alpha-D-Glucose 6-phosphate (R00959, EC 5.4.2.2). Catalysed by phosphomannomutase / phosphoglucomutase: algC.
  alpha-D-Glucose 6-phosphate <=> beta-D-Glucose 6-phosphate (R02739, EC 5.1.3.15, 5.3.1.9). Catalysed by glucose-6-phosphate 1-epimerase: NCGM1900_6273; glucose-6-phosphate isomerase: pgi (NCGM1900_5462).
  beta-D-Glucose 6-phosphate <=> D-Glucono-1,5-lactone 6-phosphate. beta-D-Glucose 6-phosphate + NADP+ <=> D-Glucono-1,5-lactone 6-phosphate + NADPH + H+ (R02736, EC 1.1.1.363, 1.1.1.49). Catalysed by glucose-6-phosphate 1-dehydrogenase: zwf (NCGM1900_3119), zwf (NCGM1900_6293).
  D-Glucono-1,5-lactone 6-phosphate <=> 6-Phospho-D-gluconate. D-Glucono-1,5-lactone 6-phosphate + H2O <=> 6-Phospho-D-gluconate (R02035, EC 3.1.1.31). Catalysed by 6-phosphogluconolactonase: pgl (NCGM1900_3120); 6-phosphogluconolactonase: NCGM1900_0755.
  beta-D-Glucose 6-phosphate <=> D-Glucono-1,5-lactone 6-phosphate. beta-D-Glucose 6-phosphate + NAD+ <=> D-Glucono-1,5-lactone 6-phosphate + NADH + H+ (R10907, EC 1.1.1.363). Catalysed by glucose-6-phosphate 1-dehydrogenase: zwf.
  alpha-D-Glucose 6-phosphate <=> beta-D-Fructose 6-phosphate (R02740, EC 5.3.1.9). Catalysed by glucose-6-phosphate isomerase: pgi.
  alpha-D-Glucose 6-phosphate <=> D-Fructose 6-phosphate (R13199, EC 5.3.1.9). Catalysed by glucose-6-phosphate isomerase: pgi.
  D-Glucose 1-phosphate <=> D-Glucose 6-phosphate (R08639, EC 5.4.2.2). Catalysed by phosphomannomutase / phosphoglucomutase: algC.
  D-Glucose 6-phosphate <=> D-Glucose. ATP + D-Glucose <=> ADP + D-Glucose 6-phosphate (R00299, EC 2.7.1.2). Catalysed by glucokinase: glk (NCGM1900_3106).
  D-Gluconic acid <=> 6-Phospho-D-gluconate. ATP + D-Gluconic acid <=> ADP + 6-Phospho-D-gluconate (R01737, EC 2.7.1.12). Catalysed by gluconokinase: gntK (NCGM1900_4210).
  D-Glucose <=> D-Glucono-1,5-lactone. D-Glucose + Ubiquinone <=> D-Glucono-1,5-lactone + Ubiquinol (R06620, EC 1.1.5.2). Catalysed by quinoprotein glucose dehydrogenase: gcd (NCGM1900_4239).
  D-Glucose 6-phosphate <=> D-Fructose 6-phosphate (R00771, EC 5.3.1.9). Catalysed by glucose-6-phosphate isomerase: pgi.
  1D-myo-Inositol 3-phosphate <=> myo-Inositol. 1D-myo-Inositol 3-phosphate + H2O <=> myo-Inositol + Orthophosphate (R01187, EC 3.1.3.25). Catalysed by myo-inositol-1(or 4)-monophosphatase: suhB (NCGM1900_1159).
  Starch <=> D-Glucose 1-phosphate. Starch + Orthophosphate <=> Amylose + D-Glucose 1-phosphate (R02111, EC 2.4.1.1). Catalysed by glycogen phosphorylase: glgP (NCGM1900_4338).
  Starch <=> Maltose + Dextrin. Starch <=> Dextrin + Maltose (R02112, EC 3.2.1.1). Catalysed by maltose alpha-D-glucosyltransferase / alpha-amylase: NCGM1900_4328.
  Maltodextrin <=> Maltose. Maltodextrin + H2O <=> Maltose (R11262, EC 3.2.1.1). Catalysed by maltose alpha-D-glucosyltransferase / alpha-amylase: NCGM1900_4328.
  alpha,alpha-Trehalose <=> D-Glucose. alpha,alpha-Trehalose + H2O <=> 2 D-Glucose (R00010, EC 3.2.1.28). Catalysed by alpha,alpha-trehalase: treA (NCGM1900_4114).
  L-Homoserine <=> O-Succinyl-L-homoserine. Succinyl-CoA + L-Homoserine <=> CoA + O-Succinyl-L-homoserine (R01777, EC 2.3.1.46). Catalysed by homoserine O-acetyltransferase/O-succinyltransferase: metX (NCGM1900_0395).
  Succinate <=> Succinyl-CoA. ATP + Succinate + CoA <=> ADP + Orthophosphate + Succinyl-CoA (R00405, EC 6.2.1.5). Catalysed by succinyl-CoA synthetase alpha subunit: sucD (NCGM1900_4986); succinyl-CoA synthetase beta subunit: sucC (NCGM1900_4987).
  Succinate <=> Fumarate. Quinone + Succinate <=> Hydroquinone + Fumarate (R02164, EC 1.3.5.1). Catalysed by succinate dehydrogenase flavoprotein subunit: sdhA (NCGM1900_4992); succinate dehydrogenase iron-sulfur subunit: sdhB (NCGM1900_4991); succinate dehydrogenase cytochrome b subunit: sdhC (NCGM1900_4994); succinate dehydrogenase membrane anchor subunit: sdhD (NCGM1900_4993).
  Succinate <=> Succinyl-CoA. Succinyl-CoA + Acetate <=> Acetyl-CoA + Succinate (R10343, EC 2.8.3.18). Catalysed by succinyl-CoA:acetate CoA-transferase: psecoA (NCGM1900_6300).
  L-Threonine <=> Glycine. L-Threonine <=> Glycine + Acetaldehyde (R00751, EC 4.1.2.48). Catalysed by threonine aldolase: NCGM1900_1820, ltaA (NCGM1900_6264).
  L-Threonine <=> 2-Oxobutanoate. L-Threonine <=> 2-Oxobutanoate + Ammonia (R00996, EC 4.3.1.19). Catalysed by threonine dehydratase: ilvA1, NCGM1900_1875, ilvA2.
  Penicillin <=> 6-Aminopenicillanate. Penicillin + H2O <=> Carboxylate + 6-Aminopenicillanate (R02170, EC 3.5.1.11). Catalysed by penicillin G amidase: NCGM1900_0302, NCGM1900_4596.
  Fe-coproporphyrin III <=> Coproporphyrin III. Fe-coproporphyrin III + 2 H+ <=> Coproporphyrin III + Fe2+ (R11329, EC 4.99.1.9). Catalysed by protoporphyrin/coproporphyrin ferrochelatase: hemH.
  Aminofructose 6-phosphate <=> Iminoerythrose 4-phosphate. Aminofructose 6-phosphate + D-Ribose 5-phosphate <=> Iminoerythrose 4-phosphate + Sedoheptulose 7-phosphate (R06590, EC 2.2.1.1). Catalysed by transketolase: tktA.
  AMP <=> ADP. ATP + AMP <=> 2 ADP (R00127, EC 2.7.4.3). Catalysed by adenylate kinase: adk (NCGM1900_2590).
  IMP <=> 1-(5'-Phosphoribosyl)-5-formamido-4-imidazolecarboxamide. IMP + H2O <=> 1-(5'-Phosphoribosyl)-5-formamido-4-imidazolecarboxamide (R01127, EC 3.5.4.10). Catalysed by phosphoribosylaminoimidazolecarboxamide formyltransferase / IMP cyclohydrolase: purH (NCGM1900_5593).
  IMP <=> Xanthosine 5'-phosphate. IMP + NAD+ + H2O <=> Xanthosine 5'-phosphate + NADH + H+ (R01130, EC 1.1.1.205). Catalysed by IMP dehydrogenase: guaB (NCGM1900_1210).
  Xanthosine 5'-phosphate <=> Xanthine. Xanthosine 5'-phosphate + Diphosphate <=> Xanthine + 5-Phospho-alpha-D-ribose 1-diphosphate (R02142, EC 2.4.2.22, 2.4.2.8). Catalysed by hypoxanthine phosphoribosyltransferase: hpt (NCGM1900_2493); xanthine phosphoribosyltransferase: xpt (NCGM1900_6138).
  Xanthosine 5'-phosphate <=> Xanthosine. Xanthosine 5'-phosphate + H2O <=> Xanthosine + Orthophosphate (R02719, EC 3.1.3.5). Catalysed by 5'/3'-nucleotidase: surE (NCGM1900_2651).
  Xanthosine <=> Xanthine. Xanthosine + Orthophosphate <=> Xanthine + alpha-D-Ribose 1-phosphate (R02297, EC 2.4.2.1). Catalysed by purine/pyrimidine-nucleoside phosphorylase: yaiE (NCGM1900_5002).
  L-Asparagine <=> L-Aspartate. L-Asparagine + H2O <=> L-Aspartate + Ammonia (R00485, EC 3.5.1.1, 3.5.1.38). Catalysed by L-asparaginase: ansA (NCGM1900_4278); glutamin-(asparagin-)ase: ansB.
  Sulfate <=> Adenylyl sulfate. ATP + Sulfate <=> Diphosphate + Adenylyl sulfate (R00529, EC 2.7.7.4). Catalysed by bifunctional enzyme CysN/CysC: cysN (NCGM1900_2272); sulfate adenylyltransferase subunit 2: cysD (NCGM1900_2273).
  L-Asparagine <=> L-Aspartate. ATP + L-Aspartate + L-Glutamine + H2O <=> AMP + Diphosphate + L-Asparagine + L-Glutamate (R00578, EC 6.3.5.4). Catalysed by asparagine synthase (glutamine-hydrolysing): phzH (NCGM1900_0052), asnB (NCGM1900_2810), asnB (NCGM1900_4397).
  N-Acetylornithine <=> L-Ornithine. N-Acetylornithine + H2O <=> Acetate + L-Ornithine (R00669, EC 3.5.1.16). Catalysed by acetylornithine deacetylase: argE (NCGM1900_6002), NCGM1900_6241.
  Ethanol <=> Acetaldehyde. Ethanol + NADP+ <=> Acetaldehyde + NADPH + H+ (R00746, EC 1.1.1.2). Catalysed by alcohol dehydrogenase (NADP+): NCGM1900_4255.
  Ethanol <=> Acetaldehyde. Ethanol + NAD+ <=> Acetaldehyde + NADH + H+ (R00754, EC 1.1.1.1). Catalysed by S-(hydroxymethyl)glutathione dehydrogenase / alcohol dehydrogenase: adhC (NCGM1900_2647), NCGM1900_3514; alcohol dehydrogenase, propanol-preferring: adhA (NCGM1900_6279).
  5-Phosphoribosylamine <=> 5-Phospho-alpha-D-ribose 1-diphosphate. 5-Phosphoribosylamine + Diphosphate + L-Glutamate <=> L-Glutamine + 5-Phospho-alpha-D-ribose 1-diphosphate + H2O (R01072, EC 2.4.2.14). Catalysed by amidophosphoribosyltransferase: purF (NCGM1900_3191).
  L-Leucine <=> 4-Methyl-2-oxopentanoate. L-Leucine + H2O + NAD+ <=> 4-Methyl-2-oxopentanoate + Ammonia + NADH + H+ (R01088, EC 1.4.1.9). Catalysed by leucine dehydrogenase: ldh.
  L-Leucine <=> 4-Methyl-2-oxopentanoate. L-Leucine + 2-Oxoglutarate <=> 4-Methyl-2-oxopentanoate + L-Glutamate (R01090, EC 2.6.1.42). Catalysed by branched-chain amino acid aminotransferase: ilvE.
  Butanoyl-CoA <=> Crotonoyl-CoA. Butanoyl-CoA + NAD+ <=> Crotonoyl-CoA + NADH + H+ (R01171, EC 1.3.1.44). Catalysed by enoyl-[acyl-carrier protein] reductase / trans-2-enoyl-CoA reductase (NAD+): NCGM1900_3358.
  Butanoyl-CoA <=> Crotonoyl-CoA. Butanoyl-CoA + FAD <=> FADH2 + Crotonoyl-CoA (R01175, EC 1.3.8.1, 1.3.8.7). Catalysed by butyryl-CoA dehydrogenase: acdA (NCGM1900_3970); acyl-CoA dehydrogenase: NCGM1900_1843, NCGM1900_3972, NCGM1900_5045, NCGM1900_5727, NCGM1900_5746.
  beta-D-Glucose <=> beta-D-Glucose 6-phosphate. ATP + beta-D-Glucose <=> ADP + beta-D-Glucose 6-phosphate (R01600, EC 2.7.1.2). Catalysed by glucokinase: glk.
  Apo-[acyl-carrier protein] <=> Acyl-carrier protein. CoA + Apo-[acyl-carrier protein] <=> Adenosine 3',5'-bisphosphate + Acyl-carrier protein (R01625, EC 2.7.8.7). Catalysed by enterobactin synthetase component D / holo-[acyl-carrier protein] synthase: pcpS.
  alpha-D-Glucose <=> alpha-D-Glucose 6-phosphate. ATP + alpha-D-Glucose <=> ADP + alpha-D-Glucose 6-phosphate (R01786, EC 2.7.1.2). Catalysed by glucokinase: glk.
  (S)-3-Hydroxybutanoyl-CoA <=> Acetoacetyl-CoA. (S)-3-Hydroxybutanoyl-CoA + NAD+ <=> Acetoacetyl-CoA + NADH + H+ (R01975, EC 1.1.1.35). Catalysed by 3-hydroxyacyl-CoA dehydrogenase / enoyl-CoA hydratase / 3-hydroxybutyryl-CoA epimerase: fadB (NCGM1900_4828); 3-hydroxyacyl-CoA dehydrogenase / enoyl-CoA hydratase / 3-hydroxybutyryl-CoA epimerase / enoyl-CoA isomerase: fadB (NCGM1900_3291).
  N-Acetylornithine <=> N-Acetyl-L-glutamate 5-semialdehyde. N-Acetylornithine + 2-Oxoglutarate <=> N-Acetyl-L-glutamate 5-semialdehyde + L-Glutamate (R02283, EC 2.6.1.11). Catalysed by acetylornithine/N-succinyldiaminopimelate aminotransferase: argD (NCGM1900_0542).
  Prunasin <=> Mandelonitrile. Prunasin + H2O <=> Mandelonitrile + D-Glucose (R02558, EC 3.2.1.21). Catalysed by beta-glucosidase: bglX; beta-glucosidase: NCGM1900_5673.
  (R,R)-Butane-2,3-diol <=> (R)-Acetoin. (R,R)-Butane-2,3-diol + NAD+ <=> (R)-Acetoin + NADH + H+ (R02946, EC 1.1.1.4). Catalysed by (R,R)-butanediol dehydrogenase / meso-butanediol dehydrogenase / diacetyl reductase: adh (NCGM1900_0803), ydjL (NCGM1900_0860); meso-butanediol dehydrogenase / (S,S)-butanediol dehydrogenase / diacetyl reductase: NCGM1900_0808.
  Prunasin <=> Amygdalin. Prunasin + D-Glucose <=> Amygdalin + H2O (R02985, EC 3.2.1.21). Catalysed by beta-glucosidase: bglX; beta-glucosidase: NCGM1900_5673.
  (S)-3-Hydroxybutanoyl-CoA <=> Crotonoyl-CoA. (S)-3-Hydroxybutanoyl-CoA <=> Crotonoyl-CoA + H2O (R03026, EC 4.2.1.17). Catalysed by enoyl-CoA hydratase: fadB (NCGM1900_2687), NCGM1900_4945; 3-hydroxyacyl-CoA dehydrogenase / enoyl-CoA hydratase / 3-hydroxybutyryl-CoA epimerase: fadB; 3-hydroxyacyl-CoA dehydrogenase / enoyl-CoA hydratase / 3-hydroxybutyryl-CoA epimerase / enoyl-CoA isomerase: fadB.
  (S)-2-Methylbutanoyl-CoA <=> 2-Methylbut-2-enoyl-CoA. (S)-2-Methylbutanoyl-CoA + Acceptor <=> 2-Methylbut-2-enoyl-CoA + Reduced acceptor (R03172, EC 1.3.8.1, 1.3.8.7). Catalysed by butyryl-CoA dehydrogenase: acdA; acyl-CoA dehydrogenase: NCGM1900_1843, NCGM1900_3972, NCGM1900_5045, NCGM1900_5727, NCGM1900_5746.
  Links (S)-2-Methylbutanoyl-CoA and CoA. (S)-2-Methylbutanoyl-CoA + Enzyme N6-(dihydrolipoyl)lysine <=> CoA + [Dihydrolipoyllysine-residue (2-methylpropanoyl)transferase] S-(2-methylbutanoyl)dihydrolipoyllysine (R03174, EC 2.3.1.168). Catalysed by 2-oxoisovalerate dehydrogenase E2 component (dihydrolipoyl transacylase): NCGM1900_2855, bkdB (NCGM1900_4282).
  (S,S)-Butane-2,3-diol <=> (S)-Acetoin. (S,S)-Butane-2,3-diol + NAD+ <=> (S)-Acetoin + NADH + H+ (R03707, EC 1.1.1.76). Catalysed by meso-butanediol dehydrogenase / (S,S)-butanediol dehydrogenase / diacetyl reductase: NCGM1900_0808.
  5-Phosphoribosylamine <=> 5'-Phosphoribosylglycinamide. ATP + 5-Phosphoribosylamine + Glycine <=> ADP + Orthophosphate + 5'-Phosphoribosylglycinamide (R04144, EC 6.3.4.13). Catalysed by phosphoribosylamine---glycine ligase: purD (NCGM1900_5594).
  5'-Phosphoribosylglycinamide <=> 5'-Phosphoribosyl-N-formylglycinamide. 10-Formyltetrahydrofolate + 5'-Phosphoribosylglycinamide <=> Tetrahydrofolate + 5'-Phosphoribosyl-N-formylglycinamide (R04325, EC 2.1.2.2). Catalysed by phosphoribosylglycinamide formyltransferase 1: purN (NCGM1900_1773).
  5'-Phosphoribosyl-N-formylglycinamide <=> 2-(Formamido)-N1-(5'-phosphoribosyl)acetamidine. ATP + 5'-Phosphoribosyl-N-formylglycinamide + L-Glutamine + H2O <=> ADP + Orthophosphate + 2-(Formamido)-N1-(5'-phosphoribosyl)acetamidine + L-Glutamate (R04463, EC 6.3.5.3). Catalysed by phosphoribosylformylglycinamidine synthase: purL (NCGM1900_1218).
  2-(Formamido)-N1-(5'-phosphoribosyl)acetamidine <=> Aminoimidazole ribotide. ATP + 2-(Formamido)-N1-(5'-phosphoribosyl)acetamidine <=> ADP + Orthophosphate + Aminoimidazole ribotide (R04208, EC 6.3.3.1). Catalysed by phosphoribosylformylglycinamidine cyclo-ligase: purM (NCGM1900_1772).
  Aminoimidazole ribotide <=> 5-Carboxyamino-1-(5-phospho-D-ribosyl)imidazole. ATP + Aminoimidazole ribotide + HCO3- <=> ADP + Orthophosphate + 5-Carboxyamino-1-(5-phospho-D-ribosyl)imidazole (R07404, EC 6.3.4.18). Catalysed by 5-(carboxyamino)imidazole ribonucleotide synthase: purK (NCGM1900_6276).
  5-Carboxyamino-1-(5-phospho-D-ribosyl)imidazole <=> 1-(5-Phospho-D-ribosyl)-5-amino-4-imidazolecarboxylate (R07405, EC 5.4.99.18). Catalysed by 5-(carboxyamino)imidazole ribonucleotide mutase: purE (NCGM1900_6277).
  1-(5-Phospho-D-ribosyl)-5-amino-4-imidazolecarboxylate <=> 1-(5'-Phosphoribosyl)-5-amino-4-(N-succinocarboxamide)-imidazole. ATP + 1-(5-Phospho-D-ribosyl)-5-amino-4-imidazolecarboxylate + L-Aspartate <=> ADP + Orthophosphate + 1-(5'-Phosphoribosyl)-5-amino-4-(N-succinocarboxamide)-imidazole (R04591, EC 6.3.2.6). Catalysed by phosphoribosylaminoimidazole-succinocarboxamide synthase: purC (NCGM1900_1655).
  1-(5'-Phosphoribosyl)-5-amino-4-(N-succinocarboxamide)-imidazole <=> 1-(5'-Phosphoribosyl)-5-amino-4-imidazolecarboxamide. 1-(5'-Phosphoribosyl)-5-amino-4-(N-succinocarboxamide)-imidazole <=> Fumarate + 1-(5'-Phosphoribosyl)-5-amino-4-imidazolecarboxamide (R04559, EC 4.3.2.2). Catalysed by adenylosuccinate lyase: NCGM1900_2767, NCGM1900_2769, purB (NCGM1900_3884).
  1-(5'-Phosphoribosyl)-5-amino-4-imidazolecarboxamide <=> 1-(5'-Phosphoribosyl)-5-formamido-4-imidazolecarboxamide. 10-Formyltetrahydrofolate + 1-(5'-Phosphoribosyl)-5-amino-4-imidazolecarboxamide <=> Tetrahydrofolate + 1-(5'-Phosphoribosyl)-5-formamido-4-imidazolecarboxamide (R04560, EC 2.1.2.3). Catalysed by phosphoribosylaminoimidazolecarboxamide formyltransferase / IMP cyclohydrolase: purH.
  5'-Phosphoribosylglycinamide <=> 5'-Phosphoribosyl-N-formylglycinamide. Formate + ATP + 5'-Phosphoribosylglycinamide <=> ADP + Orthophosphate + 5'-Phosphoribosyl-N-formylglycinamide (R06974, EC 6.3.1.21). Catalysed by phosphoribosylglycinamide formyltransferase 2: NCGM1900_1231.
  (2S,3S)-3-Hydroxy-2-methylbutanoyl-CoA <=> 2-Methylacetoacetyl-CoA. (2S,3S)-3-Hydroxy-2-methylbutanoyl-CoA + NAD+ <=> 2-Methylacetoacetyl-CoA + NADH + H+ (R04203, EC 1.1.1.35). Catalysed by 3-hydroxyacyl-CoA dehydrogenase / enoyl-CoA hydratase / 3-hydroxybutyryl-CoA epimerase: fadB; 3-hydroxyacyl-CoA dehydrogenase / enoyl-CoA hydratase / 3-hydroxybutyryl-CoA epimerase / enoyl-CoA isomerase: fadB.
  (2S,3S)-3-Hydroxy-2-methylbutanoyl-CoA <=> 2-Methylbut-2-enoyl-CoA. (2S,3S)-3-Hydroxy-2-methylbutanoyl-CoA <=> 2-Methylbut-2-enoyl-CoA + H2O (R04204, EC 4.2.1.17). Catalysed by enoyl-CoA hydratase: fadB, NCGM1900_4945; 3-hydroxyacyl-CoA dehydrogenase / enoyl-CoA hydratase / 3-hydroxybutyryl-CoA epimerase: fadB; 3-hydroxyacyl-CoA dehydrogenase / enoyl-CoA hydratase / 3-hydroxybutyryl-CoA epimerase / enoyl-CoA isomerase: fadB.
  2-Octaprenyl-6-methoxy-1,4-benzoquinone <=> 2-Octaprenyl-3-methyl-6-methoxy-1,4-benzoquinone. 2-Octaprenyl-6-methoxy-1,4-benzoquinone + S-Adenosyl-L-methionine <=> 2-Octaprenyl-3-methyl-6-methoxy-1,4-benzoquinone + S-Adenosyl-L-homocysteine (R04990). Catalysed by demethylmenaquinone methyltransferase / 2-methoxy-6-polyprenyl-1,4-benzoquinol methylase: ubiE.
  Ethanol <=> Acetaldehyde. Ethanol + 2 Ferricytochrome c <=> 2 Ferrocytochrome c + Acetaldehyde + 2 H+ (R05198, EC 1.1.2.8). Catalysed by alcohol dehydrogenase (cytochrome c): exaA (NCGM1900_4505).
  2-Octaprenyl-3-methyl-5-hydroxy-6-methoxy-1,4-benzoquinone <=> Ubiquinone-8. 2-Octaprenyl-3-methyl-5-hydroxy-6-methoxy-1,4-benzoquinone + S-Adenosyl-L-methionine <=> Ubiquinone-8 + S-Adenosyl-L-homocysteine (R05614, EC 2.1.1.64). Catalysed by 2-polyprenyl-6-hydroxyphenyl methylase / 3-demethylubiquinone-9 3-methyltransferase: ubiG.
  Ethanol <=> Acetaldehyde. Ethanol + Ubiquinone <=> Acetaldehyde + Ubiquinol (R09479, EC 1.1.5.5). Catalysed by alcohol dehydrogenase (quinone), cytochrome c subunit: NCGM1900_4264.
  meso-2,3-Butanediol <=> (S)-Acetoin. meso-2,3-Butanediol + NAD+ <=> (S)-Acetoin + NADH + H+ (R10504, EC 1.1.1.-). Catalysed by (R,R)-butanediol dehydrogenase / meso-butanediol dehydrogenase / diacetyl reductase: adh, ydjL.
  meso-2,3-Butanediol <=> (R)-Acetoin. meso-2,3-Butanediol + NAD+ <=> (R)-Acetoin + NADH + H+ (R10505, EC 1.1.1.-). Catalysed by meso-butanediol dehydrogenase / (S,S)-butanediol dehydrogenase / diacetyl reductase: NCGM1900_0808.
  Dihydro-heme d1 <=> Heme d1. Dihydro-heme d1 + Acceptor <=> Heme d1 + Reduced acceptor (R12698). Catalysed by dihydro-heme d1 dehydrogenase: nirN (NCGM1900_0521).
  UDP-glucose <=> D-Glucose 1-phosphate. UTP + D-Glucose 1-phosphate <=> Diphosphate + UDP-glucose (R00289, EC 2.7.7.9). Catalysed by UTP--glucose-1-phosphate uridylyltransferase: galU (NCGM1900_4463).
  D-Fructose <=> D-Fructose 6-phosphate. ATP + D-Fructose <=> ADP + D-Fructose 6-phosphate (R00760, EC 2.7.1.4). Catalysed by fructokinase: mtlZ (NCGM1900_4189).
  (S)-3-Methyl-2-oxopentanoic acid + Enzyme N6-(lipoyl)lysine <=> [Dihydrolipoyllysine-residue (2-methylpropanoyl)transferase] S-(2-methylbutanoyl)dihydrolipoyllysine + CO2 (R04225, EC 1.2.4.4). Catalysed by 2-oxoisovalerate dehydrogenase E1 component subunit alpha: NCGM1900_2853, bkdA1 (NCGM1900_4284); 2-oxoisovalerate dehydrogenase E1 component subunit beta: pdhB (NCGM1900_2854), bkdA2 (NCGM1900_4283).
  Enzyme N6-(dihydrolipoyl)lysine + NAD+ <=> Enzyme N6-(lipoyl)lysine + NADH + H+ (R07618, EC 1.8.1.4). Catalysed by dihydrolipoyl dehydrogenase: lpdV, lpdG, lpd3.
  (2E)-3-(4-Hydroxyphenyl)-2-isocyanoprop-2-enoate <=> Paerucumarin (R12884). Catalysed by paerucumarin biosynthesis protein PvcC: pvcC (NCGM1900_4274); paerucumarin biosynthesis protein PvcD: pvcD (NCGM1900_4273).

Other genes on the map:
  glpE (NCGM1900_0605): thiosulfate sulfurtransferase [K02439; EC 2.8.1.1]
  plsX (NCGM1900_3338): putative glycerol-3-phosphate acyltransferase [K03621; EC 2.3.1.274]
  NCGM1900_4143: L-ornithine 5-monooxygenase [K10531; EC 1.14.13.195, 1.14.13.196]
  aguB (NCGM1900_0290): N-carbamoylputrescine amidohydrolase [K12251; EC 3.5.1.53]
  NCGM1900_1357: putative N-carbamoylputrescine amidohydrolase [K12251; EC 3.5.1.53]
  pvcB (NCGM1900_4275): pyoverdine biosynthesis protein [K22874; EC 1.14.20.9, 1.14.20.10]
  pvcA (NCGM1900_4276): pyoverdine biosynthesis protein [K22952; EC 4.1.99.24]

The pathway described above: Biosynthesis of secondary metabolites - Pseudomonas aeruginosa NCGM 1900
KEGG pathway paeb01110

Modules complete in this genome:
  Valine/isoleucine biosynthesis, pyruvate => valine / 2-oxobutanoate => isoleucine (M00019)
  Cysteine biosynthesis, serine => cysteine (M00021)
  Shikimate pathway, phosphoenolpyruvate + erythrose-4P => chorismate (M00022)
  Tryptophan biosynthesis, chorismate => tryptophan (M00023)
  Phenylalanine biosynthesis, chorismate => phenylpyruvate => phenylalanine (M00024)
  Riboflavin biosynthesis, plants and bacteria, GTP => riboflavin/FMN/FAD (M00125)
  Histidine biosynthesis, PRPP => histidine (M00026)
  Tyrosine biosynthesis, chorismate => arogenate => tyrosine (M00040)
  Ubiquinone biosynthesis, prokaryotes, chorismate (+ polyprenyl-PP) => ubiquinol (M00117)
  Pantothenate biosynthesis, valine/L-aspartate => pantothenate (M00119)
  Threonine biosynthesis, aspartate => homoserine => threonine (M00018)
  Heme biosynthesis, plants and bacteria, glutamate => heme (M00121)
  Leucine biosynthesis, 2-oxoisovalerate => 2-oxoisocaproate (M00432)
  Siroheme biosynthesis, glutamyl-tRNA => siroheme (M00846)
  dTDP-L-Rha biosynthesis, Glc-1P => dTDP-L-Rha (M00793)
  Pyocyanine biosynthesis, chorismate => pyocyanine (M00835)
  PQS (Pseudomonas quinolone signal) biosynthesis, anthranilate (+ octanoyl-CoA) => HHQ => PQS (M01065)
  Paerucumarin biosynthesis, tyrosine => paerucumarin (M01068)

Related pathways:
  Glycolysis / Gluconeogenesis; Citrate cycle (TCA cycle); Pentose phosphate pathway; Ascorbate and aldarate metabolism; Ubiquinone and other terpenoid-quinone biosynthesis; Arginine biosynthesis; Purine metabolism; Alanine, aspartate and glutamate metabolism; Glycine, serine and threonine metabolism; Monobactam biosynthesis; Cysteine and methionine metabolism; Valine, leucine and isoleucine degradation; Valine, leucine and isoleucine biosynthesis; Lysine biosynthesis; Carbapenem biosynthesis; Histidine metabolism; Tryptophan metabolism; Phenylalanine, tyrosine and tryptophan biosynthesis; Novobiocin biosynthesis; Phenazine biosynthesis; Phosphonate and phosphinate metabolism; Cyanoamino acid metabolism; Starch and sucrose metabolism; Streptomycin biosynthesis; Polyketide sugar unit biosynthesis; Acarbose and validamycin biosynthesis; Glycerophospholipid metabolism; alpha-Linolenic acid metabolism; Glyoxylate and dicarboxylate metabolism; Butanoate metabolism; Riboflavin metabolism; Pantothenate and CoA biosynthesis; Porphyrin metabolism; Terpenoid backbone biosynthesis; Biosynthesis of various other secondary metabolites; Biosynthesis of various plant secondary metabolites; Biosynthesis of siderophore group nonribosomal peptides
